model_acaldus2 (ruirnunes/MicrobialCommunity): Starch and sucrose metabolism
Organism: an organism or community that the file does not name
17 reactions and 18 genes.

reaction | equation | compartment | EC | gene rule | PMID
ATP + D-Fructose => ADP + D-Fructose 6-phosphate | D-Fructose + ATP -> ADP + D-Fructose 6-phosphate | cytoplasmic | 2.7.1.1, 2.7.1.4 | Atc_1729 | -
D-Glucose 6-phosphate <=> D-Fructose 6-phosphate | D-Glucose 6-phosphate <-> D-Fructose 6-phosphate | cytoplasmic | 5.3.1.9 | Atc_0449 | -
Starch + n H2O => (n+1) Maltodextrin | H2O + 2 Starch -> Maltodextrin | cytoplasmic | 3.2.1.68 | Atc_2253 | -
Maltodextrin + H2O => Maltose | Maltodextrin + H2O -> 2 Maltose | cytoplasmic | 3.2.1.133, 3.2.1.2, 3.2.1.1 | Atc_0525 | -
Amylose + n D-Glucose <=> n Maltose | Amylose + 2 D-Glucose <-> 2 Maltose + H2O | cytoplasmic | 2.4.1.25 | Atc_0526 | -
UDP-glucose + H2O => UMP + D-Glucose 1-phosphate | H2O + UDP-glucose -> D-Glucose 1-phosphate + UMP | cytoplasmic | 3.6.1.9, 3.6.1.8, 3.6.1.45 | Atc_2819 | -
D-Glucose 1-phosphate <=> D-Glucose 6-phosphate | D-Glucose 1-phosphate <-> D-Glucose 6-phosphate | cytoplasmic | 5.4.2.2, 5.4.2.5 | Atc_0564 | -
ATP + D-Glucose 1-phosphate => Diphosphate + ADP-glucose | D-Glucose 1-phosphate + ATP -> Diphosphate + ADP-glucose | cytoplasmic | 2.7.7.27 | Atc_0524 | -
2 ADP-glucose + H2O <=> 2 ADP + Amylose | 2 ADP-glucose + H2O <-> Amylose + 2 ADP | cytoplasmic | 2.4.1.21 | Atc_0384 | -
Amylose => Starch + H2O | Amylose -> H2O + Starch | cytoplasmic | 2.4.1.18 | Atc_0339 | -
Starch + 2 H2O => 2 D-Glucose | 2 H2O + Starch -> 2 D-Glucose | cytoplasmic | 3.2.1.3 | Atc_1439 or Atc_1056 | -
ATP + D-Glucose => ADP + D-Glucose 6-phosphate | D-Glucose + ATP -> ADP + D-Glucose 6-phosphate | cytoplasmic | 2.7.1.2, 2.7.1.1 | Atc_0527 | -
Starch => Dextrin + Maltose | H2O + 2 Starch -> Dextrin + Maltose | cytoplasmic | 3.2.1.133, 3.2.1.2, 3.2.1.1 | Atc_0525 | -
2 H2O + Dextrin => 2 D-Glucose | Dextrin + 2 H2O -> 2 D-Glucose | cytoplasmic | 3.2.1.3 | Atc_1439 or Atc_1056 | -
Starch + Orthophosphate => Amylose + D-Glucose 1-phosphate | 4 Orthophosphate + 2 Starch -> 4 D-Glucose 1-phosphate | cytoplasmic | 2.4.1.1 | Atc_2667 or Atc_1529 | -
UTP + D-Glucose 1-phosphate <=> Diphosphate + UDP-glucose | D-Glucose 1-phosphate + UTP <-> Diphosphate + UDP-glucose | cytoplasmic | 2.7.7.64, 2.7.7.9 | Atc_0392 | -
UDP-glucose + D-Fructose <=> UDP + Sucrose | D-Fructose + UDP-glucose <-> UDP + Sucrose | cytoplasmic | 2.4.1.13 | Atc_1727 or Atc_1728 | -